One subsystem of EC_iCH360 (marco-corrao/iCH360), a genome-scale metabolic model of Escherichia coli str. K-12 substr. MG1655: 4 reactions.
The model file names no subsystems; reactions are grouped by the subsystem or pathway that their identifiers have in BiGG, VMH, KEGG or MetaCyc, so a group may be only a fragment of its pathway.

Boundary reactions, extracellular space, leaves the system: Pyruvate; L-Malate.

Boundary reactions, extracellular space, closed by default: Pyruvate; L-Malate.

Subsystem: C4 photosynthetic carbon assimilation cycle, NADP-ME type